Pantothenate and CoA biosynthesis in an organism or community that the file does not name
Subsystem of HepG2model_modified (SysBioChalmers/EnzymeConstrained_humanModels), a genome-scale metabolic model of an organism or community that the file does not name. It holds 18 reactions and 13 genes.

1. HMR_4715, EC 2.7.1.33, 2.7.1.34
   ATP + pantetheine -> ADP + phosphopantetheine  (mitochondria)
   Genes: PANK3 or PANK2 or PANK1 or PANK4

2. HMR_4734, EC 2.7.7.3
   ATP + phosphopantetheine -> dephospho-CoA + PPi  (mitochondria)
   Genes: COASY

3. HMR_4058, EC 2.7.1.24
   ATP + dephospho-CoA -> ADP + CoA  (mitochondria)
   Genes: COASY

4. HMR_4731, EC 2.7.1.33
   (R)-4-phosphopantothenoyl-cysteine + ADP <-> ATP + N-pantothenoylcysteine  (mitochondria)
   Genes: PANK3 or PANK2 or PANK1 or PANK4

5. HMR_4733, EC 4.1.1.36
   (R)-4-phosphopantothenoyl-cysteine -> CO2 + phosphopantetheine  (mitochondria)
   Genes: PPCDC

6. HMR_7731, EC 3.1.3.2
   CoA + H2O -> dephospho-CoA + Pi  (lysosome)
   Genes: ACP2

7. HMR_3871, EC 2.7.1.24
   ATP + dephospho-CoA -> ADP + CoA  (cytosol)
   Genes: COASY

8. HMR_4498, EC 3.1.4.14
   [ACP] + H2O -> apo-[ACP] + phosphopantetheine  (cytosol)

9. HMR_4500, EC 2.7.8.-
   apo-[ACP] + CoA -> [ACP] + PAP  (cytosol)
   Genes: AASDHPPT

10. HMR_4727, EC 2.7.7.3
   ATP + phosphopantetheine <-> dephospho-CoA + PPi  (cytosol)
   Genes: COASY

11. HMR_4732, EC 3.6.1.9
   dephospho-CoA + H2O -> AMP + phosphopantetheine  (cytosol)
   Genes: ENPP3 or ENPP1

12. HMR_4714, EC 2.7.1.33, 2.7.1.34
   ATP + pantetheine -> ADP + phosphopantetheine  (cytosol)
   Genes: PANK3 or PANK2 or PANK1 or PANK4

13. HMR_4716, EC 4.1.1.30
   N-pantothenoylcysteine -> CO2 + pantetheine  (cytosol)
   Genes: GCDH

14. HMR_4717, EC 3.5.1.92
   H2O + pantetheine <-> cysteamine + pantothenate  (cytosol)
   Genes: VNN1

15. HMR_4718, EC 2.7.1.33
   ATP + pantothenate -> ADP + D-4-phosphopantothenate  (cytosol)
   Genes: PANK3 or PANK2 or PANK1 or PANK4

16. HMR_4723, EC 6.3.2.5
   CTP + cysteine + D-4-phosphopantothenate -> (R)-4-phosphopantothenoyl-cysteine + CMP + PPi  (cytosol)
   Genes: PPCS

17. HMR_4725, EC 4.1.1.36
   (R)-4-phosphopantothenoyl-cysteine -> CO2 + phosphopantetheine  (cytosol)
   Genes: PPCDC

18. HMR_4730, EC 2.7.1.33
   (R)-4-phosphopantothenoyl-cysteine + ADP <-> ATP + N-pantothenoylcysteine  (cytosol)
   Genes: PANK3 or PANK2 or PANK1 or PANK4